One subsystem of SRR9206214.asm1 (Gibbons-Lab/2021_microbiome_course_data), a genome-scale metabolic model of an organism or community that the file does not name: 5 reactions and 5 genes.
The model file names no subsystems; reactions are grouped by the subsystem or pathway that their identifiers have in BiGG, VMH, KEGG or MetaCyc, so a group may be only a fragment of its pathway.

1. Malic enzyme (NAD), EC 1.1.1.38, 1.1.1.39
   L-Malate + NAD+ → CO2 + NADH + Pyruvate  (cytosol)
   Genes: k141_87_33
   Rhea 12653, 12654; KEGG R00214; MetaNetX MNXR101446

2. Malic enzyme (NADP), EC 1.1.1.40
   L-Malate + NADP+ → CO2 + NADPH + Pyruvate  (cytosol)
   Genes: k141_87_33
   Rhea 18253, 18254; KEGG R00216; MetaNetX MNXR101443

3. Inorganic diphosphatase, EC 3.6.1.1
   H2O + Diphosphate → H+ + 2 Phosphate  (cytosol)
   Genes: k141_26_10 or k141_49_448 or k141_80_88
   Rhea 24576, 24577; KEGG R00004; MetaNetX MNXR100808

4. Inorganic triphosphatase, EC 3.6.1.25
   H2O + Inorganic triphosphate → H+ + Phosphate + Diphosphate  (cytosol)
   Genes: k141_26_10
   Rhea 14157, 14158; KEGG R00138; MetaNetX MNXR103069

5. Phosphoenolpyruvate carboxykinase, EC 4.1.1.49
   ATP + Oxaloacetate → ADP + CO2 + Phosphoenolpyruvate  (cytosol)
   Genes: k141_22_80
   Rhea 18617, 18618; KEGG R00341; MetaNetX MNXR103099

Subsystem: Anaplerotic Reactions